# Benzoate degradation - Thauera humireducens SgZ-1
KEGG pathway thu00362
Organism: Thauera humireducens SgZ-1 (Prokaryotes > Bacteria > Betaproteobacteria > Thauera)
The steps and any description are KEGG's general ones. This genome's genes are matched to them by orthology.
Class: Metabolism > Xenobiotics biodegradation and metabolism

## Benzene degradation, benzene => catechol (module M00548, complete in this genome)
(1) Benzene => Phenol. Benzene + Oxygen + NADH + H+ <=> Phenol + NAD+ + H2O (R10042, EC 1.14.13.244). Catalysed by phenol/toluene 2-monooxygenase (NADH) P3/A3: AC731_001775; phenol/toluene 2-monooxygenase (NADH) P1/A1: AC731_001765; phenol/toluene 2-monooxygenase (NADH) P2/A2: AC731_001770; phenol/toluene 2-monooxygenase (NADH) P4/A4: AC731_001780; phenol/toluene 2-monooxygenase (NADH) P5/A5: AC731_001785; phenol/toluene 2-monooxygenase (NADH) P0/A0: AC731_001760.
(2) Phenol => Catechol. Phenol + Oxygen + NADH + H+ <=> Catechol + NAD+ + H2O (R10043, EC 1.14.13.244). Catalysed by phenol/toluene 2-monooxygenase (NADH) P3/A3: AC731_001775; phenol/toluene 2-monooxygenase (NADH) P1/A1: AC731_001765; phenol/toluene 2-monooxygenase (NADH) P2/A2: AC731_001770; phenol/toluene 2-monooxygenase (NADH) P4/A4: AC731_001780; phenol/toluene 2-monooxygenase (NADH) P5/A5: AC731_001785; phenol/toluene 2-monooxygenase (NADH) P0/A0: AC731_001760.

## Further reactions
  Cyclohexane-1-carboxylate => trans-4-Hydroxycyclohexanecarboxylate. Cyclohexane-1-carboxylate + 2 Reduced ferredoxin + Oxygen + 2 H+ <=> trans-4-Hydroxycyclohexanecarboxylate + 2 Oxidized ferredoxin + H2O (R13327, EC 1.14.15.40). Catalysed by ferredoxin, 2Fe-2S: AC731_005190.
  Catechol => 2-Hydroxymuconate semialdehyde. Catechol + Oxygen <=> 2-Hydroxymuconate semialdehyde (R00816, EC 1.13.11.2). Catalysed by catechol 2,3-dioxygenase: AC731_001790.
  2-Hydroxy-2,4-pentadienoate => 4-Hydroxy-2-oxopentanoate. 2-Hydroxy-2,4-pentadienoate + H2O <=> 4-Hydroxy-2-oxopentanoate (R02601, EC 4.2.1.80). Catalysed by 2-oxopent-4-enoate/cis-2-oxohex-4-enoate hydratase: AC731_001810, AC731_008895.
  4-Hydroxy-2-oxopentanoate => Acetaldehyde + Pyruvate. Acetaldehyde + Pyruvate <=> 4-Hydroxy-2-oxopentanoate (R00750, EC 4.1.3.39). Catalysed by 4-hydroxy-2-oxovalerate/4-hydroxy-2-oxohexanoate aldolase: AC731_001820, AC731_008905.
  Acetaldehyde <=> Acetyl-CoA. Acetaldehyde + CoA + NAD+ <=> Acetyl-CoA + NADH + H+ (R00228, EC 1.2.1.10). Catalysed by acetaldehyde/propanal dehydrogenase: AC731_001815, AC731_008900.
  2-Hydroxymuconate semialdehyde => 2-Hydroxymuconate. 2-Hydroxymuconate semialdehyde + NAD+ + H2O <=> 2-Hydroxymuconate + NADH + H+ (R02762, EC 1.2.1.85). Catalysed by aminomuconate-semialdehyde/2-hydroxymuconate-6-semialdehyde dehydrogenase: AC731_001805.
  2-Hydroxymuconate <=> gamma-Oxalocrotonate (R03966, EC 5.3.2.6). Catalysed by 4-oxalocrotonate tautomerase: AC731_001830, AC731_008375.
  gamma-Oxalocrotonate => 2-Hydroxy-2,4-pentadienoate. gamma-Oxalocrotonate <=> 2-Hydroxy-2,4-pentadienoate + CO2 (R02602, EC 4.1.1.77). Catalysed by 2-oxo-3-hexenedioate decarboxylase: AC731_001825.
  3-Oxoadipyl-CoA => Succinyl-CoA + Acetyl-CoA. Succinyl-CoA + Acetyl-CoA <=> CoA + 3-Oxoadipyl-CoA (R00829, EC 2.3.1.16). Catalysed by acetyl-CoA acyltransferase: AC731_008310, AC731_008475, AC731_017425, AC731_017845.
  3,4-Dihydroxybenzoate => 3-Carboxy-cis,cis-muconate. 3,4-Dihydroxybenzoate + Oxygen <=> 3-Carboxy-cis,cis-muconate (R01631, EC 1.13.11.3). Catalysed by protocatechuate 3,4-dioxygenase, beta subunit: AC731_010095.
  3,4-Dihydroxybenzoate => 4-Carboxy-2-hydroxymuconate semialdehyde. 3,4-Dihydroxybenzoate + Oxygen <=> 4-Carboxy-2-hydroxymuconate semialdehyde (R01632, EC 1.13.11.8). Catalysed by protocatechuate 4,5-dioxygenase, alpha chain: AC731_016805, AC731_016885; protocatechuate 4,5-dioxygenase, beta chain: AC731_016810, AC731_016890.
  Parapyruvate => Pyruvate. Parapyruvate <=> 2 Pyruvate (R00008, EC 4.1.3.17). Catalysed by 4-hydroxy-4-methyl-2-oxoglutarate aldolase: AC731_016795.
  4-Hydroxybenzoate <=> 3,4-Dihydroxybenzoate. 4-Hydroxybenzoate + Oxygen + NADPH + H+ <=> 3,4-Dihydroxybenzoate + NADP+ + H2O (R01298, EC 1.14.13.2). Catalysed by p-hydroxybenzoate 3-monooxygenase: AC731_017015.
  3-Hydroxypimeloyl-CoA => 3-Oxopimeloyl-CoA. 3-Hydroxypimeloyl-CoA + NAD+ <=> 3-Oxopimeloyl-CoA + NADH + H+ (R05305, EC 1.1.1.35). Catalysed by 3-hydroxyacyl-CoA dehydrogenase / enoyl-CoA hydratase / 3-hydroxybutyryl-CoA epimerase: AC731_008120, AC731_017405; 3-hydroxyacyl-CoA dehydrogenase: AC731_017420.
  3-Oxopimeloyl-CoA => Glutaryl-CoA. 3-Oxopimeloyl-CoA + CoA <=> Glutaryl-CoA + Acetyl-CoA (R05586, EC 2.3.1.16). Catalysed by acetyl-CoA acyltransferase: AC731_008310, AC731_008475, AC731_017425, AC731_017845.
  Crotonoyl-CoA => (S)-3-Hydroxybutanoyl-CoA. (S)-3-Hydroxybutanoyl-CoA <=> Crotonoyl-CoA + H2O (R03026, EC 4.2.1.17). Catalysed by enoyl-CoA hydratase: AC731_008815, AC731_017945; 3-hydroxyacyl-CoA dehydrogenase / enoyl-CoA hydratase / 3-hydroxybutyryl-CoA epimerase: AC731_008120, AC731_017405.
  (S)-3-Hydroxybutanoyl-CoA => Acetoacetyl-CoA. (S)-3-Hydroxybutanoyl-CoA + NADP+ <=> Acetoacetyl-CoA + NADPH + H+ (R01976, EC 1.1.1.157). Catalysed by 3-hydroxybutyryl-CoA dehydrogenase: AC731_000650.
  Acetoacetyl-CoA => Acetyl-CoA. 2 Acetyl-CoA <=> CoA + Acetoacetyl-CoA (R00238, EC 2.3.1.16, 2.3.1.9). Catalysed by acetyl-CoA C-acetyltransferase: AC731_008310, AC731_008475, AC731_003960, AC731_008115, AC731_016765, AC731_017400; acetyl-CoA acyltransferase: AC731_008310, AC731_008475, AC731_017425, AC731_017845.
  2,3-Dihydroxybenzoate => 3-Carboxy-2-hydroxymuconate semialdehyde. 2,3-Dihydroxybenzoate + Oxygen <=> 3-Carboxy-2-hydroxymuconate semialdehyde (R01507, EC 1.13.11.14). Catalysed by 2,3-dihydroxy-p-cumate/2,3-dihydroxybenzoate 3,4-dioxygenase: AC731_007265.
  3-Carboxy-2-hydroxymuconate semialdehyde => 2-Hydroxymuconate semialdehyde. 2-Hydroxymuconate semialdehyde + CO2 <=> 3-Carboxy-2-hydroxymuconate semialdehyde (R02763, EC 4.1.1.-). Catalysed by HCOMODA/2-hydroxy-3-carboxy-muconic semialdehyde decarboxylase: AC731_007260.
  2-Hydroxy-2-hydropyrone-4,6-dicarboxylate => 2-Pyrone-4,6-dicarboxylate. 2-Hydroxy-2-hydropyrone-4,6-dicarboxylate + NAD+ <=> 2-Pyrone-4,6-dicarboxylate + NADH + H+ (R04278, EC 1.1.1.312). Catalysed by 2-hydroxy-4-carboxymuconate semialdehyde hemiacetal dehydrogenase: AC731_016815.
  2-Pyrone-4,6-dicarboxylate => (1E)-4-Oxobut-1-ene-1,2,4-tricarboxylate. 2-Pyrone-4,6-dicarboxylate + H2O <=> (1E)-4-Oxobut-1-ene-1,2,4-tricarboxylate (R04277, EC 3.1.1.57). Catalysed by 2-pyrone-4,6-dicarboxylate lactonase: AC731_016800.
  (1E)-4-Oxobut-1-ene-1,2,4-tricarboxylate => 4-Carboxy-4-hydroxy-2-oxoadipate. 4-Carboxy-4-hydroxy-2-oxoadipate <=> (1E)-4-Oxobut-1-ene-1,2,4-tricarboxylate + H2O (R04478, EC 4.2.1.83). Catalysed by 4-oxalmesaconate hydratase: AC731_016790.
  4-Carboxy-4-hydroxy-2-oxoadipate <=> Oxaloacetate + Pyruvate (R00350, EC 4.1.3.17). Catalysed by 4-hydroxy-4-methyl-2-oxoglutarate aldolase: AC731_016795.
  (1E)-4-Oxobut-1-ene-1,2,4-tricarboxylate <=> (1E,3E)-4-Hydroxybuta-1,3-diene-1,2,4-tricarboxylate (R07839, EC 5.3.2.8). Catalysed by 4-oxalomesaconate tautomerase: AC731_016785.
  2-Hydroxy-2-hydropyrone-4,6-dicarboxylate => 2-Pyrone-4,6-dicarboxylate. 2-Hydroxy-2-hydropyrone-4,6-dicarboxylate + NADP+ <=> 2-Pyrone-4,6-dicarboxylate + NADPH + H+ (R04279, EC 1.1.1.312). Catalysed by 2-hydroxy-4-carboxymuconate semialdehyde hemiacetal dehydrogenase: AC731_016815.
  3-Sulfocatechol => 2-Hydroxymuconate. 3-Sulfocatechol + Oxygen + H2O <=> 2-Hydroxymuconate + Sulfite (R07795, EC 1.13.11.2). Catalysed by catechol 2,3-dioxygenase: AC731_001790.

## Compounds on the reference map, across all species
Pyruvate; Acetyl-CoA; Oxaloacetate; Acetaldehyde; Catechol; Succinyl-CoA; Phenol; 4-Hydroxybenzoate; Benzoate; 2,3-Dihydroxybenzoate; 3,4-Dihydroxybenzoate; Acetoacetyl-CoA; Benzoyl-CoA; Glutaryl-CoA; Hydroquinone; 3-Hydroxybenzoate; 2-Hydroxy-2,4-pentadienoate; 2,5-Dihydroxybenzoate; 2-Hydroxymuconate semialdehyde; 3-Oxoadipate; Crotonoyl-CoA; Pimeloyl-CoA; (S)-3-Hydroxybutanoyl-CoA; 3-Carboxy-cis,cis-muconate; 2-Carboxy-2,5-dihydro-5-oxofuran-2-acetate; Benzene; Resorcinol; 2-Maleylacetate; 3-Oxoadipyl-CoA; Glutaconyl-1-CoA; cis,cis-Muconate; 2-Hydroxymuconate; 4-Methoxybenzoate; Benzene-1,2,4-triol; 4-Hydroxybenzoyl-CoA; gamma-Oxalocrotonate; 2-Oxo-2,3-dihydrofuran-5-acetate; 4-Hydroxy-2-oxopentanoate; 2-Pyrone-4,6-dicarboxylate; 3-Hydroxy-cis,cis-muconate; 4-Oxocyclohexanecarboxylate; cis-1,2-Dihydrobenzene-1,2-diol; 4-Carboxy-4-hydroxy-2-oxoadipate; (1E,3E)-4-Hydroxybuta-1,3-diene-1,2,4-tricarboxylate; trans-4-Hydroxycyclohexanecarboxylate; (1E)-4-Oxobut-1-ene-1,2,4-tricarboxylate; 3-Carboxy-2-hydroxymuconate semialdehyde; 4-Carboxy-2-hydroxymuconate semialdehyde; 3-Carboxy-2,5-dihydro-5-oxofuran-2-acetate; 2-Hydroxy-2-hydropyrone-4,6-dicarboxylate; Parapyruvate; 4-Methylene-2-oxoglutarate; (1R,6S)-1,6-Dihydroxycyclohexa-2,4-diene-1-carboxylate; Cyclohexa-1,5-diene-1-carbonyl-CoA; 2-Aminobenzenesulfonate; 3-Sulfocatechol; 3-Hydroxypimeloyl-CoA; 3-Oxopimeloyl-CoA; 6-Carboxyhex-2-enoyl-CoA; 6-Hydroxycyclohex-1-ene-1-carbonyl-CoA; Cyclohexa-2,5-diene-1-carbonyl-CoA; Cyclohexa-1,4-diene-1-carbonyl-CoA; Cyclohex-1-ene-1-carbonyl-CoA; 2-Hydroxycyclohexane-1-carbonyl-CoA; 2-Oxocyclohexane-1-carbonyl-CoA; 6-Oxocyclohex-1-ene-1-carbonyl-CoA; Cyclohexane-1-carboxylate; Cyclohexane-1-carbonyl-CoA; 5-Carboxy-2-pentenoyl-CoA; (S)-5-Oxo-2,5-dihydrofuran-2-acetate; 3,4-Didehydroadipyl-CoA; 3,4-Didehydroadipyl-CoA semialdehyde; 2,3-Epoxy-2,3-dihydrobenzoyl-CoA; 2,6-Dihydroxybenzoate; cis-4-Hydroxycyclohexane-1-carboxylate; 4-Oxocyclohex-2-ene-1-carboxylate; 4-Oxocyclohex-2,5-dienecarboxylate

## Modules complete in this genome
  Benzene degradation, benzene => catechol (M00548)
  Catechol meta-cleavage, catechol => acetyl-CoA / 4-methylcatechol => propanoyl-CoA (M00569)

## Related pathways
  Glycolysis / Gluconeogenesis; Citrate cycle (TCA cycle); Tyrosine metabolism; Phenylalanine metabolism; Chlorocyclohexane and chlorobenzene degradation; Aminobenzoate degradation; Folate biosynthesis
